# Biosynthesis of secondary metabolites - Burkholderia cenocepacia HI2424 (part 1 of 3)
KEGG pathway bch01110
Organism: Burkholderia cenocepacia HI2424 (Prokaryotes > Bacteria > Betaproteobacteria > Burkholderia)
Genes are placed on KEGG's reference pathway by orthology. The organism may not use every step.
Class: Pathway map

Valine/isoleucine biosynthesis, pyruvate => valine / 2-oxobutanoate => isoleucine (module M00019, complete in this genome):
(1) Pyruvate <=> (S)-2-Acetolactate. (S)-2-Acetolactate + CO2 <=> 2 Pyruvate (R00226, EC 2.2.1.6). Catalysed by acetolactate synthase I/II/III large subunit: Bcen2424_0138, Bcen2424_2265, Bcen2424_3782, Bcen2424_4703, Bcen2424_6310, Bcen2424_6728; acetolactate synthase I/III small subunit: Bcen2424_2264.
(2) (S)-2-Acetolactate <=> 3-Hydroxy-3-methyl-2-oxobutanoic acid (R05071, EC 1.1.1.86). Catalysed by ketol-acid reductoisomerase: Bcen2424_2263.
(3) 3-Hydroxy-3-methyl-2-oxobutanoic acid <=> (R)-2,3-Dihydroxy-3-methylbutanoate. (R)-2,3-Dihydroxy-3-methylbutanoate + NADP+ <=> 3-Hydroxy-3-methyl-2-oxobutanoic acid + NADPH + H+ (R04440, EC 1.1.1.86). Catalysed by ketol-acid reductoisomerase: Bcen2424_2263.
Alternative to steps 2-3: (S)-2-Acetolactate => (R)-2,3-Dihydroxy-3-methylbutanoate. (R)-2,3-Dihydroxy-3-methylbutanoate + NADP+ <=> (S)-2-Acetolactate + NADPH + H+ (R04439, EC 1.1.1.86). Catalysed by ketol-acid reductoisomerase: Bcen2424_2263.
(4) (R)-2,3-Dihydroxy-3-methylbutanoate <=> 3-Methyl-2-oxobutanoic acid. (R)-2,3-Dihydroxy-3-methylbutanoate <=> 3-Methyl-2-oxobutanoic acid + H2O (R04441, EC 4.2.1.9). Catalysed by dihydroxy-acid dehydratase: Bcen2424_2462, Bcen2424_4135, Bcen2424_6629.
(5) 3-Methyl-2-oxobutanoic acid <=> L-Valine. L-Valine + 2-Oxoglutarate <=> 3-Methyl-2-oxobutanoic acid + L-Glutamate (R01214, EC 2.6.1.42). Catalysed by branched-chain amino acid aminotransferase: Bcen2424_2631, Bcen2424_4643.
(6) New starting compound: 2-Oxobutanoate <=> (S)-2-Aceto-2-hydroxybutanoate. Pyruvate + 2-Oxobutanoate <=> (S)-2-Aceto-2-hydroxybutanoate + CO2 (R08648, EC 2.2.1.6). Catalysed by acetolactate synthase I/II/III large subunit: Bcen2424_0138, Bcen2424_2265, Bcen2424_3782, Bcen2424_4703, Bcen2424_6310, Bcen2424_6728; acetolactate synthase I/III small subunit: Bcen2424_2264.
(7) (S)-2-Aceto-2-hydroxybutanoate <=> (R)-3-Hydroxy-3-methyl-2-oxopentanoate (R05069, EC 1.1.1.86). Catalysed by ketol-acid reductoisomerase: Bcen2424_2263.
(8) (R)-3-Hydroxy-3-methyl-2-oxopentanoate <=> (R)-2,3-Dihydroxy-3-methylpentanoate. (R)-2,3-Dihydroxy-3-methylpentanoate + NADP+ <=> (R)-3-Hydroxy-3-methyl-2-oxopentanoate + NADPH + H+ (R05068, EC 1.1.1.86). Catalysed by ketol-acid reductoisomerase: Bcen2424_2263.
(9) (R)-2,3-Dihydroxy-3-methylpentanoate <=> (S)-3-Methyl-2-oxopentanoic acid. (R)-2,3-Dihydroxy-3-methylpentanoate <=> (S)-3-Methyl-2-oxopentanoic acid + H2O (R05070, EC 4.2.1.9). Catalysed by dihydroxy-acid dehydratase: Bcen2424_2462, Bcen2424_4135, Bcen2424_6629.
(10) (S)-3-Methyl-2-oxopentanoic acid <=> L-Isoleucine. L-Isoleucine + 2-Oxoglutarate <=> (S)-3-Methyl-2-oxopentanoic acid + L-Glutamate (R02199, EC 2.6.1.42). Catalysed by branched-chain amino acid aminotransferase: Bcen2424_2631, Bcen2424_4643.

Heme biosynthesis, plants and bacteria, glutamate => heme (module M00121, complete in this genome):
(1) L-Glutamate <=> L-Glutamyl-tRNA(Glu). tRNA(Glu) + L-Glutamate + ATP <=> L-Glutamyl-tRNA(Glu) + Diphosphate + AMP (R05578, EC 6.1.1.17). Catalysed by glutamyl-tRNA synthetase: Bcen2424_2056.
(2) L-Glutamyl-tRNA(Glu) <=> (S)-4-Amino-5-oxopentanoate. L-Glutamyl-tRNA(Glu) + NADPH + H+ <=> (S)-4-Amino-5-oxopentanoate + tRNA(Glu) + NADP+ (R04109, EC 1.2.1.70). Catalysed by glutamyl-tRNA reductase: Bcen2424_0511.
(3) (S)-4-Amino-5-oxopentanoate <=> 5-Aminolevulinate. 5-Aminolevulinate <=> (S)-4-Amino-5-oxopentanoate (R02272, EC 5.4.3.8). Catalysed by glutamate-1-semialdehyde 2,1-aminomutase: Bcen2424_0961, Bcen2424_5913.
(4) 5-Aminolevulinate <=> Porphobilinogen. 2 5-Aminolevulinate <=> Porphobilinogen + 2 H2O (R00036, EC 4.2.1.24). Catalysed by porphobilinogen synthase: Bcen2424_0378.
(5) Porphobilinogen <=> Hydroxymethylbilane. 4 Porphobilinogen + H2O <=> Hydroxymethylbilane + 4 Ammonia (R00084, EC 2.5.1.61). Catalysed by hydroxymethylbilane synthase: Bcen2424_2425.
(6) Hydroxymethylbilane <=> Uroporphyrinogen III. Hydroxymethylbilane <=> Uroporphyrinogen III + H2O (R03165, EC 4.2.1.75). Catalysed by uroporphyrinogen III methyltransferase / synthase: Bcen2424_2424.
(7) Uroporphyrinogen III <=> Coproporphyrinogen III. Uroporphyrinogen III <=> Coproporphyrinogen III + 4 CO2 (R03197, EC 4.1.1.37). Catalysed by uroporphyrinogen decarboxylase: Bcen2424_0111.
(8) Coproporphyrinogen III <=> Protoporphyrinogen IX. Coproporphyrinogen III + Oxygen <=> Protoporphyrinogen IX + 2 CO2 + 2 H2O (R03220, EC 1.3.3.3). Catalysed by coproporphyrinogen III oxidase: Bcen2424_2296. Alternatively: Coproporphyrinogen III + 2 S-Adenosyl-L-methionine <=> Protoporphyrinogen IX + 2 CO2 + 2 L-Methionine + 2 5'-Deoxyadenosine (R06895, EC 1.3.98.3). Catalysed by oxygen-independent coproporphyrinogen III oxidase: Bcen2424_0914.
(9) Protoporphyrinogen IX => Protoporphyrin. Protoporphyrinogen IX + 3 Acceptor <=> Protoporphyrin + 3 Reduced acceptor (R12605, EC 1.3.99.-). Catalysed by protoporphyrinogen IX oxidase: Bcen2424_0658, Bcen2424_5420.
(10) Protoporphyrin <=> Heme. Protoporphyrin + Fe2+ <=> Heme + 2 H+ (R00310, EC 4.98.1.1). Catalysed by protoporphyrin/coproporphyrin ferrochelatase: Bcen2424_0746.

Riboflavin biosynthesis, plants and bacteria, GTP => riboflavin/FMN/FAD (module M00125, complete in this genome):
(1) GTP <=> 2,5-Diamino-6-(5-phospho-D-ribosylamino)pyrimidin-4(3H)-one. GTP + 4 H2O <=> Formate + 2,5-Diamino-6-(5-phospho-D-ribosylamino)pyrimidin-4(3H)-one + 2 Orthophosphate (R00425, EC 3.5.4.25). Catalysed by GTP cyclohydrolase II: Bcen2424_4731; 3,4-dihydroxy 2-butanone 4-phosphate synthase / GTP cyclohydrolase II: Bcen2424_0957, Bcen2424_3249.
(2) 2,5-Diamino-6-(5-phospho-D-ribosylamino)pyrimidin-4(3H)-one <=> 5-Amino-6-(5'-phosphoribosylamino)uracil. 2,5-Diamino-6-(5-phospho-D-ribosylamino)pyrimidin-4(3H)-one + H2O <=> 5-Amino-6-(5'-phosphoribosylamino)uracil + Ammonia (R03459, EC 3.5.4.26). Catalysed by diaminohydroxyphosphoribosylaminopyrimidine deaminase / 5-amino-6-(5-phosphoribosylamino)uracil reductase: Bcen2424_0960.
(3) 5-Amino-6-(5'-phosphoribosylamino)uracil <=> 5-Amino-6-(5'-phospho-D-ribitylamino)uracil. 5-Amino-6-(5'-phospho-D-ribitylamino)uracil + NADP+ <=> 5-Amino-6-(5'-phosphoribosylamino)uracil + NADPH + H+ (R03458, EC 1.1.1.193). Catalysed by diaminohydroxyphosphoribosylaminopyrimidine deaminase / 5-amino-6-(5-phosphoribosylamino)uracil reductase: Bcen2424_0960.
(4) 5-Amino-6-(5'-phospho-D-ribitylamino)uracil <=> 5-Amino-6-(1-D-ribitylamino)uracil. 5-Amino-6-(5'-phospho-D-ribitylamino)uracil + H2O <=> 5-Amino-6-(1-D-ribitylamino)uracil + Orthophosphate (R07280, EC 3.1.3.104). Catalysed by FMN hydrolase / 5-amino-6-(5-phospho-D-ribitylamino)uracil phosphatase: Bcen2424_3567.
(5) New starting compound: D-Ribulose 5-phosphate <=> L-3,4-Dihydroxybutan-2-one 4-phosphate. D-Ribulose 5-phosphate <=> L-3,4-Dihydroxybutan-2-one 4-phosphate + Formate (R07281, EC 4.1.99.12). Catalysed by 3,4-dihydroxy 2-butanone 4-phosphate synthase: Bcen2424_2688; 3,4-dihydroxy 2-butanone 4-phosphate synthase / GTP cyclohydrolase II: Bcen2424_0957, Bcen2424_3249.
(6) 5-Amino-6-(1-D-ribitylamino)uracil + L-3,4-Dihydroxybutan-2-one 4-phosphate <=> 6,7-Dimethyl-8-(D-ribityl)lumazine. 5-Amino-6-(1-D-ribitylamino)uracil + L-3,4-Dihydroxybutan-2-one 4-phosphate <=> 6,7-Dimethyl-8-(D-ribityl)lumazine + 2 H2O + Orthophosphate (R04457, EC 2.5.1.78). Catalysed by 6,7-dimethyl-8-ribityllumazine synthase: Bcen2424_0956.
(7) 6,7-Dimethyl-8-(D-ribityl)lumazine <=> Riboflavin. 2 6,7-Dimethyl-8-(D-ribityl)lumazine <=> Riboflavin + 5-Amino-6-(1-D-ribitylamino)uracil (R00066, EC 2.5.1.9). Catalysed by riboflavin synthase: Bcen2424_0959, Bcen2424_3795.
(8) Riboflavin <=> FMN. ATP + Riboflavin <=> ADP + FMN (R00549, EC 2.7.1.26). Catalysed by riboflavin kinase / FMN adenylyltransferase: Bcen2424_2511.
(9) FMN <=> FAD. ATP + FMN <=> Diphosphate + FAD (R00161, EC 2.7.7.2). Catalysed by riboflavin kinase / FMN adenylyltransferase: Bcen2424_2511.

Histidine biosynthesis, PRPP => histidine (module M00026, complete in this genome):
(1) 5-Phospho-alpha-D-ribose 1-diphosphate <=> 1-(5-Phospho-D-ribosyl)-ATP. 1-(5-Phospho-D-ribosyl)-ATP + Diphosphate <=> ATP + 5-Phospho-alpha-D-ribose 1-diphosphate (R01071, EC 2.4.2.17). Catalysed by ATP phosphoribosyltransferase: Bcen2424_0424; ATP phosphoribosyltransferase regulatory subunit: Bcen2424_1802.
(2) 1-(5-Phospho-D-ribosyl)-ATP <=> Phosphoribosyl-AMP. 1-(5-Phospho-D-ribosyl)-ATP + H2O <=> Phosphoribosyl-AMP + Diphosphate (R04035, EC 3.6.1.31). Catalysed by phosphoribosyl-ATP pyrophosphohydrolase: Bcen2424_0433.
(3) Phosphoribosyl-AMP <=> 5-(5-Phospho-D-ribosylaminoformimino)-1-(5-phosphoribosyl)-imidazole-4-carboxamide. Phosphoribosyl-AMP + H2O <=> 5-(5-Phospho-D-ribosylaminoformimino)-1-(5-phosphoribosyl)-imidazole-4-carboxamide (R04037, EC 3.5.4.19). Catalysed by phosphoribosyl-AMP cyclohydrolase: Bcen2424_0432.
(4) 5-(5-Phospho-D-ribosylaminoformimino)-1-(5-phosphoribosyl)-imidazole-4-carboxamide <=> N-(5'-Phospho-D-1'-ribulosylformimino)-5-amino-1-(5''-phospho-D-ribosyl)-4-imidazolecarboxamide (R04640, EC 5.3.1.16). Catalysed by phosphoribosylformimino-5-aminoimidazole carboxamide ribotide isomerase: Bcen2424_0430.
(5) N-(5'-Phospho-D-1'-ribulosylformimino)-5-amino-1-(5''-phospho-D-ribosyl)-4-imidazolecarboxamide <=> D-erythro-1-(Imidazol-4-yl)glycerol 3-phosphate. N-(5'-Phospho-D-1'-ribulosylformimino)-5-amino-1-(5''-phospho-D-ribosyl)-4-imidazolecarboxamide + L-Glutamine <=> D-erythro-1-(Imidazol-4-yl)glycerol 3-phosphate + 1-(5'-Phosphoribosyl)-5-amino-4-imidazolecarboxamide + L-Glutamate (R04558, EC 4.3.2.10). Catalysed by imidazole glycerol-phosphate synthase subunit HisF: Bcen2424_0431; imidazole glycerol-phosphate synthase subunit HisH: Bcen2424_0429.
(6) D-erythro-1-(Imidazol-4-yl)glycerol 3-phosphate <=> 3-(Imidazol-4-yl)-2-oxopropyl phosphate. D-erythro-1-(Imidazol-4-yl)glycerol 3-phosphate <=> 3-(Imidazol-4-yl)-2-oxopropyl phosphate + H2O (R03457, EC 4.2.1.19). Catalysed by imidazoleglycerol-phosphate dehydratase: Bcen2424_0427.
(7) 3-(Imidazol-4-yl)-2-oxopropyl phosphate <=> L-Histidinol phosphate. L-Histidinol phosphate + 2-Oxoglutarate <=> 3-(Imidazol-4-yl)-2-oxopropyl phosphate + L-Glutamate (R03243, EC 2.6.1.9). Catalysed by histidinol-phosphate aminotransferase: Bcen2424_0426, Bcen2424_2805.
(8) L-Histidinol phosphate <=> L-Histidinol. Reaction R03013. No gene is listed for this step.
(9) L-Histidinol <=> L-Histidinal. L-Histidinol + NAD+ <=> L-Histidinal + NADH + H+ (R03012, EC 1.1.1.23). Catalysed by histidinol dehydrogenase: Bcen2424_0425.
(10) L-Histidinal <=> L-Histidine. L-Histidinal + H2O + NAD+ <=> L-Histidine + NADH + H+ (R01163, EC 1.1.1.23). Catalysed by histidinol dehydrogenase: Bcen2424_0425.

Ubiquinone biosynthesis, prokaryotes, chorismate (+ polyprenyl-PP) => ubiquinol (module M00117, complete in this genome):
(1) Chorismate <=> 4-Hydroxybenzoate. 4-Hydroxybenzoate + Pyruvate <=> Chorismate (R01302, EC 4.1.3.40). Catalysed by chorismate lyase: Bcen2424_2346; chorismate lyase / 3-hydroxybenzoate synthase: Bcen2424_2757.
(2) 4-Hydroxybenzoate + all-trans-Polyprenyl diphosphate <=> 4-Hydroxy-3-polyprenylbenzoate. all-trans-Polyprenyl diphosphate + 4-Hydroxybenzoate <=> 4-Hydroxy-3-polyprenylbenzoate + Diphosphate (R05000, EC 2.5.1.39). Catalysed by 4-hydroxybenzoate polyprenyltransferase: Bcen2424_0729.
(3) 4-Hydroxy-3-polyprenylbenzoate <=> 2-Polyprenylphenol. 2-Polyprenylphenol + CO2 <=> 4-Hydroxy-3-polyprenylbenzoate (R04985, EC 4.1.1.98). Catalysed by 4-hydroxy-3-polyprenylbenzoate decarboxylase: Bcen2424_0952; flavin prenyltransferase: Bcen2424_0507.
(4) 2-Polyprenylphenol <=> 2-Polyprenyl-6-hydroxyphenol. 2-Polyprenylphenol + NADPH + H+ + Oxygen <=> 2-Polyprenyl-6-hydroxyphenol + NADP+ + H2O (R08768, EC 1.14.13.240). Catalysed by 2-polyprenylphenol 6-hydroxylase: Bcen2424_0525.
(5) 2-Polyprenyl-6-hydroxyphenol <=> 2-Polyprenyl-6-methoxyphenol. 2-Polyprenyl-6-hydroxyphenol + S-Adenosyl-L-methionine <=> 2-Polyprenyl-6-methoxyphenol + S-Adenosyl-L-homocysteine (R08769, EC 2.1.1.222). Catalysed by 2-polyprenyl-6-hydroxyphenyl methylase / 3-demethylubiquinone-9 3-methyltransferase: Bcen2424_1038.
(6) 2-Polyprenyl-6-methoxyphenol <=> 2-Methoxy-6-all-trans-polyprenyl-1,4-benzoquinol. 2-Polyprenyl-6-methoxyphenol + Oxygen <=> 2-Methoxy-6-all-trans-polyprenyl-1,4-benzoquinol + H2O (R12658, EC 1.14.13.-). Catalysed by 2-octaprenyl-6-methoxyphenol hydroxylase: Bcen2424_0694.
(7) 2-Methoxy-6-all-trans-polyprenyl-1,4-benzoquinol <=> 5-Methoxy-2-methyl-3-(all-trans-polyprenyl)benzene-1,4-diol. S-Adenosyl-L-methionine + 2-Methoxy-6-all-trans-polyprenyl-1,4-benzoquinol <=> S-Adenosyl-L-homocysteine + 5-Methoxy-2-methyl-3-(all-trans-polyprenyl)benzene-1,4-diol (R09737, EC 2.1.1.201). Catalysed by demethylmenaquinone methyltransferase / 2-methoxy-6-polyprenyl-1,4-benzoquinol methylase: Bcen2424_2732.
(8) 5-Methoxy-2-methyl-3-(all-trans-polyprenyl)benzene-1,4-diol <=> 3-Demethylubiquinol. 5-Methoxy-2-methyl-3-(all-trans-polyprenyl)benzene-1,4-diol + Reduced acceptor + Oxygen <=> 3-Demethylubiquinol + Acceptor + H2O (R12067, EC 1.14.99.60). Catalysed by 3-demethoxyubiquinol 3-hydroxylase: Bcen2424_0549.
(9) 3-Demethylubiquinol <=> Ubiquinol. S-Adenosyl-L-methionine + 3-Demethylubiquinol <=> S-Adenosyl-L-homocysteine + Ubiquinol (R12657, EC 2.1.1.64). Catalysed by 2-polyprenyl-6-hydroxyphenyl methylase / 3-demethylubiquinone-9 3-methyltransferase: Bcen2424_1038.

Shikimate pathway, phosphoenolpyruvate + erythrose-4P => chorismate (module M00022, complete in this genome):
(1) Phosphoenolpyruvate + D-Erythrose 4-phosphate <=> 2-Dehydro-3-deoxy-D-arabino-heptonate 7-phosphate. Phosphoenolpyruvate + D-Erythrose 4-phosphate + H2O <=> 2-Dehydro-3-deoxy-D-arabino-heptonate 7-phosphate + Orthophosphate (R01826, EC 2.5.1.54). Catalysed by 3-deoxy-7-phosphoheptulonate synthase: Bcen2424_0738, Bcen2424_5607.
(2) 2-Dehydro-3-deoxy-D-arabino-heptonate 7-phosphate <=> 3-Dehydroquinate. 2-Dehydro-3-deoxy-D-arabino-heptonate 7-phosphate <=> 3-Dehydroquinate + Orthophosphate (R03083, EC 4.2.3.4). Catalysed by 3-dehydroquinate synthase: Bcen2424_0393.
(3) 3-Dehydroquinate <=> 3-Dehydroshikimate. 3-Dehydroquinate <=> 3-Dehydroshikimate + H2O (R03084, EC 4.2.1.10). Catalysed by 3-dehydroquinate dehydratase II: Bcen2424_0606, Bcen2424_5304.
(4) 3-Dehydroshikimate <=> Shikimate. Shikimate + NADP+ <=> 3-Dehydroshikimate + NADPH + H+ (R02413, EC 1.1.1.25). Catalysed by shikimate dehydrogenase: Bcen2424_0613, Bcen2424_5896.
(5) Shikimate <=> Shikimate 3-phosphate. ATP + Shikimate <=> ADP + Shikimate 3-phosphate (R02412, EC 2.7.1.71). Catalysed by shikimate kinase: Bcen2424_0392.
(6) Shikimate 3-phosphate <=> 5-O-(1-Carboxyvinyl)-3-phosphoshikimate. Phosphoenolpyruvate + Shikimate 3-phosphate <=> Orthophosphate + 5-O-(1-Carboxyvinyl)-3-phosphoshikimate (R03460, EC 2.5.1.19). Catalysed by 3-phosphoshikimate 1-carboxyvinyltransferase: Bcen2424_1045.
(7) 5-O-(1-Carboxyvinyl)-3-phosphoshikimate <=> Chorismate. 5-O-(1-Carboxyvinyl)-3-phosphoshikimate <=> Chorismate + Orthophosphate (R01714, EC 4.2.3.5). Catalysed by chorismate synthase: Bcen2424_1460.

Tryptophan biosynthesis, chorismate => tryptophan (module M00023, complete in this genome):
(1) Chorismate <=> Anthranilate. Chorismate + Ammonia <=> Anthranilate + Pyruvate + H2O (R00985, EC 4.1.3.27). Catalysed by anthranilate synthase component I: Bcen2424_0534; anthranilate synthase component II: Bcen2424_0533. Alternatively: Chorismate + L-Glutamine <=> Anthranilate + Pyruvate + L-Glutamate (R00986, EC 4.1.3.27). Catalysed by anthranilate synthase component I: Bcen2424_0534; anthranilate synthase component II: Bcen2424_0533.
(2) Anthranilate <=> N-(5-Phospho-D-ribosyl)anthranilate. N-(5-Phospho-D-ribosyl)anthranilate + Diphosphate <=> Anthranilate + 5-Phospho-alpha-D-ribose 1-diphosphate (R01073, EC 2.4.2.18). Catalysed by anthranilate phosphoribosyltransferase: Bcen2424_0532.
(3) N-(5-Phospho-D-ribosyl)anthranilate <=> 1-(2-Carboxyphenylamino)-1-deoxy-D-ribulose 5-phosphate (R03509, EC 5.3.1.24). Catalysed by phosphoribosylanthranilate isomerase: Bcen2424_3957.
(4) 1-(2-Carboxyphenylamino)-1-deoxy-D-ribulose 5-phosphate <=> Indoleglycerol phosphate. 1-(2-Carboxyphenylamino)-1-deoxy-D-ribulose 5-phosphate <=> Indoleglycerol phosphate + CO2 + H2O (R03508, EC 4.1.1.48). Catalysed by indole-3-glycerol phosphate synthase: Bcen2424_0531.
(5) Indoleglycerol phosphate <=> L-Tryptophan. L-Serine + Indoleglycerol phosphate <=> L-Tryptophan + D-Glyceraldehyde 3-phosphate + H2O (R02722, EC 4.2.1.20). Catalysed by tryptophan synthase alpha chain: Bcen2424_3960; tryptophan synthase beta chain: Bcen2424_3958.

Glyoxylate cycle (module M00012, complete in this genome):
(1) Acetyl-CoA + Oxaloacetate <=> Citrate. Citrate + CoA <=> Acetyl-CoA + H2O + Oxaloacetate (R00351, EC 2.3.3.1, 2.3.3.5). Catalysed by citrate synthase: Bcen2424_2534, Bcen2424_3209, Bcen2424_3939; 2-methylcitrate synthase: Bcen2424_5516.
(2) Citrate <=> cis-Aconitate. Citrate <=> cis-Aconitate + H2O (R01325, EC 4.2.1.3). Catalysed by aconitate hydratase 2 / 2-methylisocitrate dehydratase: Bcen2424_4695; aconitate hydratase A / 2-methylisocitrate dehydratase: Bcen2424_3928.
(3) cis-Aconitate <=> Isocitrate. Isocitrate <=> cis-Aconitate + H2O (R01900, EC 4.2.1.3). Catalysed by aconitate hydratase 2 / 2-methylisocitrate dehydratase: Bcen2424_4695; aconitate hydratase A / 2-methylisocitrate dehydratase: Bcen2424_3928.
(4) Isocitrate <=> Glyoxylate. Isocitrate <=> Succinate + Glyoxylate (R00479, EC 4.1.3.1). Catalysed by isocitrate/methylisocitrate lyase: Bcen2424_2048, Bcen2424_4447.
(5) Acetyl-CoA + Glyoxylate <=> (S)-Malate. (S)-Malate + CoA <=> Acetyl-CoA + H2O + Glyoxylate (R00472, EC 2.3.3.9). Catalysed by malate synthase: Bcen2424_5669.
(6) (S)-Malate <=> Oxaloacetate. (S)-Malate + NAD+ <=> Oxaloacetate + NADH + H+ (R00342, EC 1.1.1.37). Catalysed by malate dehydrogenase: Bcen2424_3932.

Threonine biosynthesis, aspartate => homoserine => threonine (module M00018, complete in this genome):
(1) L-Aspartate <=> 4-Phospho-L-aspartate. ATP + L-Aspartate <=> ADP + 4-Phospho-L-aspartate (R00480, EC 2.7.2.4). Catalysed by aspartate kinase: Bcen2424_2074.
(2) 4-Phospho-L-aspartate <=> L-Aspartate 4-semialdehyde. L-Aspartate 4-semialdehyde + Orthophosphate + NADP+ <=> 4-Phospho-L-aspartate + NADPH + H+ (R02291, EC 1.2.1.11). Catalysed by aspartate-semialdehyde dehydrogenase: Bcen2424_3953.
(3) L-Aspartate 4-semialdehyde <=> L-Homoserine. L-Homoserine + NAD+ <=> L-Aspartate 4-semialdehyde + NADH + H+ (R01773, EC 1.1.1.3). Catalysed by homoserine dehydrogenase: Bcen2424_1854. Alternatively: L-Homoserine + NADP+ <=> L-Aspartate 4-semialdehyde + NADPH + H+ (R01775, EC 1.1.1.3). Catalysed by homoserine dehydrogenase: Bcen2424_1854.
(4) L-Homoserine <=> O-Phospho-L-homoserine. ATP + L-Homoserine <=> ADP + O-Phospho-L-homoserine (R01771, EC 2.7.1.39). Catalysed by homoserine kinase type II: Bcen2424_3867.
(5) O-Phospho-L-homoserine <=> L-Threonine. O-Phospho-L-homoserine + H2O <=> L-Threonine + Orthophosphate (R01466, EC 4.2.3.1). Catalysed by threonine synthase: Bcen2424_1853.

Pantothenate biosynthesis, valine/L-aspartate => pantothenate (module M00119, complete in this genome):
(1) L-Valine <=> 3-Methyl-2-oxobutanoic acid. Reaction R01214 (Bcen2424_2631, Bcen2424_4643), as in step 5 of module M00019.
(2) 3-Methyl-2-oxobutanoic acid <=> 2-Dehydropantoate. 5,10-Methylenetetrahydrofolate + 3-Methyl-2-oxobutanoic acid + H2O <=> Tetrahydrofolate + 2-Dehydropantoate (R01226, EC 2.1.2.11). Catalysed by 3-methyl-2-oxobutanoate hydroxymethyltransferase: Bcen2424_0755, Bcen2424_3447.
(3) 2-Dehydropantoate <=> (R)-Pantoate. (R)-Pantoate + NADP+ <=> 2-Dehydropantoate + NADPH + H+ (R02472, EC 1.1.1.169). Catalysed by 2-dehydropantoate 2-reductase: Bcen2424_1927, Bcen2424_2539, Bcen2424_2581, Bcen2424_4822, Bcen2424_5892, Bcen2424_5949.
(4) New starting compound: L-Aspartate <=> beta-Alanine. L-Aspartate <=> beta-Alanine + CO2 (R00489, EC 4.1.1.11). Catalysed by aspartate 1-decarboxylase: Bcen2424_2443.
(5) (R)-Pantoate + beta-Alanine <=> Pantothenate. ATP + (R)-Pantoate + beta-Alanine <=> AMP + Diphosphate + Pantothenate (R02473, EC 6.3.2.1). Catalysed by pantoate--beta-alanine ligase: Bcen2424_2442.

Leucine biosynthesis, 2-oxoisovalerate => 2-oxoisocaproate (module M00432, complete in this genome):
(1) 3-Methyl-2-oxobutanoic acid + Acetyl-CoA <=> alpha-Isopropylmalate. alpha-Isopropylmalate + CoA <=> Acetyl-CoA + 3-Methyl-2-oxobutanoic acid + H2O (R01213, EC 2.3.3.13). Catalysed by 2-isopropylmalate synthase: Bcen2424_2259, Bcen2424_2812, Bcen2424_3179.
(2) alpha-Isopropylmalate <=> (2R,3S)-3-Isopropylmalate. alpha-Isopropylmalate <=> 2-Isopropylmaleate + H2O (R03968, EC 4.2.1.33). Catalysed by 3-isopropylmalate/(R)-2-methylmalate dehydratase large subunit: Bcen2424_3949; 3-isopropylmalate/(R)-2-methylmalate dehydratase small subunit: Bcen2424_3951. Then: (2R,3S)-3-Isopropylmalate <=> 2-Isopropylmaleate + H2O (R04001, EC 4.2.1.33). Catalysed by 3-isopropylmalate/(R)-2-methylmalate dehydratase large subunit: Bcen2424_3949; 3-isopropylmalate/(R)-2-methylmalate dehydratase small subunit: Bcen2424_3951.
(3) (2R,3S)-3-Isopropylmalate => 4-Methyl-2-oxopentanoate. (2R,3S)-3-Isopropylmalate + NAD+ <=> (2S)-2-Isopropyl-3-oxosuccinate + NADH + H+ (R04426, EC 1.1.1.85). Catalysed by 3-isopropylmalate dehydrogenase: Bcen2424_3952. Then: 4-Methyl-2-oxopentanoate + CO2 <=> (2S)-2-Isopropyl-3-oxosuccinate (R01652). Non-enzymatic.

dTDP-L-Rha biosynthesis, Glc-1P => dTDP-L-Rha (module M00793, complete in this genome):
(1) D-Glucose 1-phosphate <=> dTDP-glucose. dTTP + D-Glucose 1-phosphate <=> Diphosphate + dTDP-glucose (R02328, EC 2.7.7.24). Catalysed by glucose-1-phosphate thymidylyltransferase: Bcen2424_0872, Bcen2424_6649.
(2) dTDP-glucose <=> dTDP-4-oxo-6-deoxy-D-glucose. dTDP-glucose <=> dTDP-4-oxo-6-deoxy-D-glucose + H2O (R06513, EC 4.2.1.46). Catalysed by dTDP-glucose 4,6-dehydratase: Bcen2424_0871, Bcen2424_6652.
(3) dTDP-4-oxo-6-deoxy-D-glucose <=> dTDP-4-dehydro-beta-L-rhamnose (R06514, EC 5.1.3.13). Catalysed by dTDP-4-dehydrorhamnose 3,5-epimerase: Bcen2424_0873, Bcen2424_6650.
(4) dTDP-4-dehydro-beta-L-rhamnose <=> dTDP-L-rhamnose. dTDP-L-rhamnose + NADP+ <=> dTDP-4-dehydro-beta-L-rhamnose + NADPH + H+ (R02777, EC 1.1.1.133). Catalysed by dTDP-4-dehydrorhamnose reductase: Bcen2424_0874, Bcen2424_6116, Bcen2424_6651.

Phenylalanine biosynthesis, chorismate => phenylpyruvate => phenylalanine (module M00024, complete in this genome):
(1) Chorismate <=> Prephenate (R01715, EC 5.4.99.5). Catalysed by chorismate mutase: Bcen2424_1007; chorismate mutase / prephenate dehydratase: Bcen2424_1043.
(2) Prephenate <=> Phenylpyruvate. Prephenate <=> Phenylpyruvate + H2O + CO2 (R01373, EC 4.2.1.51, 4.2.1.91). Catalysed by cyclohexadienyl dehydratase: Bcen2424_0110; chorismate mutase / prephenate dehydratase: Bcen2424_1043.
(3) Phenylpyruvate <=> L-Phenylalanine. L-Phenylalanine + 2-Oxoglutarate <=> Phenylpyruvate + L-Glutamate (R00694, EC 2.6.1.57, 2.6.1.9). Catalysed by histidinol-phosphate aminotransferase: Bcen2424_0426, Bcen2424_2805; aromatic-amino-acid transaminase: Bcen2424_2211, Bcen2424_4350.

Cysteine biosynthesis, serine => cysteine (module M00021, complete in this genome):
(1) L-Serine <=> O-Acetyl-L-serine. L-Serine + Acetyl-CoA <=> O-Acetyl-L-serine + CoA (R00586, EC 2.3.1.30). Catalysed by serine O-acetyltransferase: Bcen2424_2083, Bcen2424_3514, Bcen2424_5741.
(2) O-Acetyl-L-serine + Hydrogen sulfide <=> L-Cysteine. O-Acetyl-L-serine + Hydrogen sulfide <=> L-Cysteine + Acetate (R00897, EC 2.5.1.47). Catalysed by cysteine synthase: Bcen2424_5905.

C5 isoprenoid biosynthesis, non-mevalonate pathway (module M00096, partly present):
(1) D-Glyceraldehyde 3-phosphate + Pyruvate <=> 1-Deoxy-D-xylulose 5-phosphate. Pyruvate + D-Glyceraldehyde 3-phosphate <=> 1-Deoxy-D-xylulose 5-phosphate + CO2 (R05636, EC 2.2.1.7). Catalysed by 1-deoxy-D-xylulose-5-phosphate synthase: Bcen2424_3879.
(2) 1-Deoxy-D-xylulose 5-phosphate <=> 2-C-Methyl-D-erythritol 4-phosphate. 2-C-Methyl-D-erythritol 4-phosphate + NADP+ <=> 1-Deoxy-D-xylulose 5-phosphate + NADPH + H+ (R05688, EC 1.1.1.267). Catalysed by 1-deoxy-D-xylulose-5-phosphate reductoisomerase: Bcen2424_2013.
(3) 2-C-Methyl-D-erythritol 4-phosphate <=> 4-(Cytidine 5'-diphospho)-2-C-methyl-D-erythritol. 2-C-Methyl-D-erythritol 4-phosphate + CTP <=> 4-(Cytidine 5'-diphospho)-2-C-methyl-D-erythritol + Diphosphate (R05633, EC 2.7.7.60). Catalysed by 2-C-methyl-D-erythritol 4-phosphate cytidylyltransferase: Bcen2424_1943.
(4) 4-(Cytidine 5'-diphospho)-2-C-methyl-D-erythritol <=> 2-Phospho-4-(cytidine 5'-diphospho)-2-C-methyl-D-erythritol. 4-(Cytidine 5'-diphospho)-2-C-methyl-D-erythritol + ATP <=> 2-Phospho-4-(cytidine 5'-diphospho)-2-C-methyl-D-erythritol + ADP (R05634, EC 2.7.1.148). Catalysed by 4-diphosphocytidyl-2-C-methyl-D-erythritol kinase: Bcen2424_2801.
(5) 2-Phospho-4-(cytidine 5'-diphospho)-2-C-methyl-D-erythritol <=> 2-C-Methyl-D-erythritol 2,4-cyclodiphosphate. 2-Phospho-4-(cytidine 5'-diphospho)-2-C-methyl-D-erythritol <=> 2-C-Methyl-D-erythritol 2,4-cyclodiphosphate + CMP (R05637, EC 4.6.1.12). Catalysed by 2-C-methyl-D-erythritol 2,4-cyclodiphosphate synthase: Bcen2424_1942.
(6) 2-C-Methyl-D-erythritol 2,4-cyclodiphosphate <=> 1-Hydroxy-2-methyl-2-butenyl 4-diphosphate. 2-C-Methyl-D-erythritol 2,4-cyclodiphosphate + 2 Reduced ferredoxin <=> 1-Hydroxy-2-methyl-2-butenyl 4-diphosphate + H2O + 2 Oxidized ferredoxin (R08689, EC 1.17.7.1). Catalysed by (E)-4-hydroxy-3-methylbut-2-enyl-diphosphate synthase: Bcen2424_1812. Alternatively: 1-Hydroxy-2-methyl-2-butenyl 4-diphosphate + H2O + Oxidized flavodoxin <=> 2-C-Methyl-D-erythritol 2,4-cyclodiphosphate + Reduced flavodoxin (R10859, EC 1.17.7.3). Catalysed by (E)-4-hydroxy-3-methylbut-2-enyl-diphosphate synthase: Bcen2424_1812.
(7) 1-Hydroxy-2-methyl-2-butenyl 4-diphosphate <=> Isopentenyl diphosphate. 1-Hydroxy-2-methyl-2-butenyl 4-diphosphate + 2 Reduced ferredoxin + 2 H+ <=> Isopentenyl diphosphate + 2 Oxidized ferredoxin + H2O (R05884, EC 1.17.7.4). Catalysed by 4-hydroxy-3-methylbut-2-en-1-yl diphosphate reductase: Bcen2424_2499, Bcen2424_5552.
(8) Isopentenyl diphosphate <=> Dimethylallyl diphosphate. Reaction R01123. No gene is listed for this step.

Lysine biosynthesis, DAP aminotransferase pathway, aspartate => lysine (module M00527, partly present):
(1) L-Aspartate <=> 4-Phospho-L-aspartate. Reaction R00480 (Bcen2424_2074), as in step 1 of module M00018.
(2) 4-Phospho-L-aspartate <=> L-Aspartate 4-semialdehyde. Reaction R02291 (Bcen2424_3953), as in step 2 of module M00018.
(3) L-Aspartate 4-semialdehyde <=> (2S,4S)-4-Hydroxy-2,3,4,5-tetrahydrodipicolinate. L-Aspartate 4-semialdehyde + Pyruvate <=> (2S,4S)-4-Hydroxy-2,3,4,5-tetrahydrodipicolinate + H2O (R10147, EC 4.3.3.7). Catalysed by 4-hydroxy-tetrahydrodipicolinate synthase: Bcen2424_2095, Bcen2424_2946, Bcen2424_3227, Bcen2424_5613, Bcen2424_6124, Bcen2424_6264, Bcen2424_6292, Bcen2424_6617.
(4) (2S,4S)-4-Hydroxy-2,3,4,5-tetrahydrodipicolinate <=> 2,3,4,5-Tetrahydrodipicolinate. 2,3,4,5-Tetrahydrodipicolinate + NAD+ + H2O <=> (2S,4S)-4-Hydroxy-2,3,4,5-tetrahydrodipicolinate + NADH + H+ (R04198, EC 1.17.1.8). Catalysed by 4-hydroxy-tetrahydrodipicolinate reductase: Bcen2424_0651. Alternatively: 2,3,4,5-Tetrahydrodipicolinate + NADP+ + H2O <=> (2S,4S)-4-Hydroxy-2,3,4,5-tetrahydrodipicolinate + NADPH + H+ (R04199, EC 1.17.1.8). Catalysed by 4-hydroxy-tetrahydrodipicolinate reductase: Bcen2424_0651.
(5) 2,3,4,5-Tetrahydrodipicolinate <=> LL-2,6-Diaminoheptanedioate. Reaction R07613. No gene is listed for this step.
(6) LL-2,6-Diaminoheptanedioate <=> meso-2,6-Diaminoheptanedioate (R02735, EC 5.1.1.7). Catalysed by diaminopimelate epimerase: Bcen2424_3085, Bcen2424_5599.
(7) meso-2,6-Diaminoheptanedioate <=> L-Lysine. meso-2,6-Diaminoheptanedioate <=> L-Lysine + CO2 (R00451, EC 4.1.1.20). Catalysed by diaminopimelate decarboxylase: Bcen2424_4883, Bcen2424_6013.

Ornithine-ammonia cycle (module M00978, partly present):
(1) Ammonia <=> L-Glutamine. ATP + L-Glutamate + Ammonia <=> ADP + Orthophosphate + L-Glutamine (R00253, EC 6.3.1.2). Catalysed by glutamine synthetase: Bcen2424_2149, Bcen2424_2163, Bcen2424_2994, Bcen2424_4901, Bcen2424_5914.
(2) L-Glutamine <=> Carbamoyl phosphate. 2 ATP + L-Glutamine + HCO3- + H2O <=> 2 ADP + Orthophosphate + L-Glutamate + Carbamoyl phosphate (R00575, EC 6.3.5.5). Catalysed by carbamoyl-phosphate synthase large subunit: Bcen2424_1292; carbamoyl-phosphate synthase small subunit: Bcen2424_1290.
(3) Carbamoyl phosphate <=> L-Citrulline. Carbamoyl phosphate + L-Ornithine <=> Orthophosphate + L-Citrulline (R01398, EC 2.1.3.3). Catalysed by ornithine carbamoyltransferase: Bcen2424_2553.
(4) L-Citrulline <=> N-(L-Arginino)succinate. ATP + L-Citrulline + L-Aspartate <=> AMP + Diphosphate + N-(L-Arginino)succinate (R01954, EC 6.3.4.5). Catalysed by argininosuccinate synthase: Bcen2424_3712.
(5) N-(L-Arginino)succinate <=> L-Arginine. N-(L-Arginino)succinate <=> Fumarate + L-Arginine (R01086, EC 4.3.2.1). Catalysed by argininosuccinate lyase: Bcen2424_2429.
(6) L-Arginine <=> CO2 + Ammonia. Reaction R13308. No gene is listed for this step.

Trehalose biosynthesis, D-glucose-1P => trehalose (module M00565, partly present):
(1) D-Glucose 1-phosphate <=> ADP-glucose. Reaction R00948. No gene is listed for this step.
(2) ADP-glucose <=> Amylose. Reaction R02421. No gene is listed for this step.
